# Oxidative phosphorylation - Mycoplasmoides pneumoniae 309
KEGG pathway mpm00190
Organism: Mycoplasmoides pneumoniae 309 (Prokaryotes > Bacteria > Mycoplasmatota > Mycoplasmoides)
Genes are placed on KEGG's reference pathway by orthology. The organism may not use every step.
Class: Metabolism > Energy metabolism

## Genes
atpA (MPNA6000): F0F1 ATP synthase, alpha subunit [K02111; EC 7.1.2.2, 7.2.2.1]
atpD (MPNA5980): F0F1 ATP synthase, beta subunit [K02112; EC 7.1.2.2, 7.2.2.1]
atpG (MPNA5990): F0F1 ATP synthase, gamma subunit [K02115]
atpH (MPNA6010): F0F1 ATP synthase, delta subunit [K02113]
atpC (MPNA5970): F0F1 ATP synthase, epsilon subunit [K02114]
atpB (MPNA6040): F0F1 ATP synthase, A subunit [K02108]
atpF (MPNA6020): F0F1 ATP synthase, B subunit [K02109]
atpE (MPNA6030): F0F1 ATP synthase, C subunit [K02110]
ppa (MPNA5280): inorganic pyrophosphatase [K01507; EC 3.6.1.1]

## Modules complete in this genome
F-type ATPase, prokaryotes and chloroplasts (M00157)
